Streptomycin biosynthesis in Baumannia cicadellinicola subsp. Homalodisca coagulata
Subsystem of Path2Models BMID000000140541, a genome-scale metabolic model of Baumannia cicadellinicola subsp. Homalodisca coagulata. It holds 1 reaction and 1 gene.
The model assigns no subsystems; reactions are grouped by the KEGG pathway of their KEGG reaction, so a group may be only a fragment of its pathway. Arrows are two-way because the pipeline did not curate directions.

reaction | equation | compartment | EC | gene rule | PMID
MNXR3546_i: 1D-myo-Inositol 3-phosphate phosphohydrolase | H2O + 1D-myo-inositol 3-phosphate(2-) <=> myo-inositol + phosphate | intracellular | 3.1.3.25 | BCI_0005 | -